87541.3 (emmamglass/ProbioticsAndWomensHealth): Folate biosynthesis
Organism: Aerococcus christensenii
6 reactions and 3 genes.
The model file names no subsystems; reactions are grouped by the subsystem or pathway that their identifiers have in BiGG, VMH, KEGG or MetaCyc, so a group may be only a fragment of its pathway.
Identifiers like acg:AWM71_05220 are KEGG genes, often of other species, which seem to stand in for this genome's matching genes.

1. 7,8-dihydrofolate synthetase (rxn19488_c), EC 6.3.2.12, 6.3.2.17
   Dihydropteroate + ATP + L-Glutamate => ADP + Phosphate + H+ + Dihydrofolate  (cytosol)
   Genes: acg:AWM71_05220

2. Gtp 8,9-Hydrolase (rxn00302_c), EC 3.5.4.16
   H2O + GTP => Formamidopyrimidine nucleoside triphosphate + H+  (cytosol)
   Genes: fnf:BSQ88_09570

3. Formamidopyrimidine Nucleoside Triphosphate Amidohydrolase (rxn03419_c), EC 3.5.4.16
   H2O + Formamidopyrimidine nucleoside triphosphate <=> 2,5-Diaminopyrimidine nucleoside triphosphate + Formate + H+  (cytosol)
   Genes: fnf:BSQ88_09570

4. 2,5-Diaminopyrimidine Nucleoside Triphosphate Mutase (rxn03421_c), EC 3.5.4.16
   2,5-Diaminopyrimidine nucleoside triphosphate <=> 2,5-Diamino-6-(5'-triphosphoryl-3',4'-trihydroxy-2'-oxopentyl)- amino-4-oxopyrimidine  (cytosol)
   Genes: fnf:BSQ88_09570

5. 2-Amino-4-Hydroxy-6-(Erythro-1,2,3-Trihydroxypropyl) Dihydropteridine Triphosphate Hydrolase (rxn03174_c), EC 3.5.4.16
   2,5-Diamino-6-(5'-triphosphoryl-3',4'-trihydroxy-2'-oxopentyl)- amino-4-oxopyrimidine => H2O + 7,8-Dihydroneopterin 3'-triphosphate  (cytosol)
   Genes: fnf:BSQ88_09570

6. 2-Amino-4-Hydroxy-6-(Erythro-1,2,3-Trihydroxypropyl) Dihydropteridine Triphosphate Phosphohydrolase (Alkaline Optimum) (rxn03167_c), EC 3.1.3.1
   7,8-Dihydroneopterin 3'-triphosphate + 3 H2O => Dihydroneopterin + 3 Phosphate + 2 H+  (cytosol)
   Genes: pmo:Pmob_1448

Genes: pmo:Pmob_1448, acg:AWM71_05220, fnf:BSQ88_09570